Cardiolipin Biosynthesis CL(18:2(9Z,12Z)/18:2(9Z,12Z)/20:2(11Z,14Z)/18:4(6Z,9Z,12Z,15Z)) (SMP0217711)

Organism: Homo sapiens
Category: Metabolite Pathway / Metabolic

Summary
Cardiolipin (CL) is an important component of the inner mitochondrial membrane where it constitutes about 20% of the total lipid composition. It is essential for the optimal function of numerous enzymes that are involved in mitochondrial energy metabolism (Wikipedia). Cardiolipin biosynthesis occurs mainly in the mitochondria, but there also exists an alternative synthesis route for CDP-diacylglycerol that takes place in the endoplasmic reticulum. This second route may supplement this pathway. All membrane-localized enzymes are coloured dark green in the image. First, dihydroxyacetone phosphate (or glycerone phosphate) from glycolysis is used by the cytosolic enzyme glycerol-3-phosphate dehydrogenase [NAD(+)] to synthesize sn-glycerol 3-phosphate. Second, the mitochondrial outer membrane enzyme glycerol-3-phosphate acyltransferase esterifies an acyl-group to the sn-1 position of sn-glycerol 3-phosphate to form 1-acyl-sn-glycerol 3-phosphate (lysophosphatidic acid or LPA). Third, the enzyme 1-acyl-sn-glycerol-3-phosphate acyltransferase converts LPA into phosphatidic acid (PA or 1,2-diacyl-sn-glycerol 3-phosphate) by esterifying an acyl-group to the sn-2 position of the glycerol backbone. PA is then transferred to the inner mitochondrial membrane to continue cardiolipin synthesis. Fourth, magnesium-dependent phosphatidate cytidylyltransferase catalyzes the conversion of PA into CDP-diacylglycerol. Fifth, CDP-diacylglycerol--glycerol-3-phosphate 3-phosphatidyltransferase synthesizes phosphatidylglycerophosphate (PGP). Sixth, phosphatidylglycerophosphatase and protein-tyrosine phosphatase dephosphorylates PGP to form phosphatidylglycerol (PG). Last, cardiolipin synthase catalyzes the synthesis of cardiolipin by transferring a phosphatidyl group from a second CDP-diacylglycerol to PG. It requires a divalent metal cation cofactor.

References
PMID 16678169, PMID 21173190, PMID 22409430, PMID 18238778, PMID 16460752, PMID 24549054, PMID 7772607, PMID 14702039, PMID 17974005